Cardiolipin Biosynthesis CL(16:1(9Z)/18:1(9Z)/20:4(5Z,8Z,11Z,14Z)/20:4(5Z,8Z,11Z,14Z)) (SMP0084147, PW085165)

Organism: Caenorhabditis elegans
Category: Metabolic

Description:
Cardiolipin (CL) is an important component of the inner mitochondrial membrane where it constitutes about 20% of the total lipid composition. It is essential for the optimal function of numerous enzymes that are involved in mitochondrial energy metabolism (Wikipedia). Cardiolipin biosynthesis occurs mainly in the mitochondria, but there also exists an alternative synthesis route for CDP-diacylglycerol that takes place in the endoplasmic reticulum. This second route may supplement this pathway. All membrane-localized enzymes are coloured dark green in the image. First, dihydroxyacetone phosphate (or glycerone phosphate) from glycolysis is used by the cytosolic enzyme glycerol-3-phosphate dehydrogenase [NAD(+)] to synthesize sn-glycerol 3-phosphate. Second, the mitochondrial outer membrane enzyme glycerol-3-phosphate acyltransferase esterifies an acyl-group to the sn-1 position of sn-glycerol 3-phosphate to form 1-acyl-sn-glycerol 3-phosphate (lysophosphatidic acid or LPA). Third, the enzyme 1-acyl-sn-glycerol-3-phosphate acyltransferase converts LPA into phosphatidic acid (PA or 1,2-diacyl-sn-glycerol 3-phosphate) by esterifying an acyl-group to the sn-2 position of the glycerol backbone. PA is then transferred to the inner mitochondrial membrane to continue cardiolipin synthesis. Fourth, magnesium-dependent phosphatidate cytidylyltransferase catalyzes the conversion of PA into CDP-diacylglycerol. Fifth, CDP-diacylglycerol--glycerol-3-phosphate 3-phosphatidyltransferase synthesizes phosphatidylglycerophosphate (PGP). Sixth, phosphatidylglycerophosphatase and protein-tyrosine phosphatase dephosphorylates PGP to form phosphatidylglycerol (PG). Last, cardiolipin synthase catalyzes the synthesis of cardiolipin by transferring a phosphatidyl group from a second CDP-diacylglycerol to PG.

Reactions:
1. NADH + Dihydroxyacetone phosphate + Hydrogen Ion => NAD + Glycerol 3-phosphate; enzyme: Glycerol-3-phosphate dehydrogenase [NAD(+)], cytoplasmic (gpdh-2)
2. Palmitoleyl-CoA + Glycerol 3-phosphate => Coenzyme A + LPA(16:1(9Z)/0:0); enzyme: Probable glycerol-3-phosphate acyltransferase, mitochondrial (acl-6)
3. LPA(16:1(9Z)/0:0) + Oleoyl-CoA => Coenzyme A + PA(16:1(9Z)/18:1(9Z)); enzyme: Putative 1-acyl-sn-glycerol-3-phosphate acyltransferase acl-1 (acl-1)
4. Transport: PA(16:1(9Z)/18:1(9Z)) [Mitochondrial Outer Membrane] => PA(16:1(9Z)/18:1(9Z)) [Mitochondrial Inner Membrane]
5. PA(16:1(9Z)/18:1(9Z)) + Cytidine triphosphate => Pyrophosphate + CDP-DG(16:1(9Z)/18:1(9Z)); enzyme: Phosphatidate cytidylyltransferase (cdgs-1); EC 2.7.7.41
6. Glycerol 3-phosphate + CDP-DG(16:1(9Z)/18:1(9Z)) => Cytidine monophosphate + PGP(16:1(9Z)/18:1(9Z)); enzyme: CDP-diacylglycerol--glycerol-3-phosphate 3-phosphatidyltransferase (pgs-1); EC 2.7.8.5
7. Water + PGP(16:1(9Z)/18:1(9Z)) => PG(16:1(9Z)/18:1(9Z)) + Phosphate; enzyme: Uncharacterized protein (F13D11.3)
8. PG(16:1(9Z)/18:1(9Z)) + CDP-DG(20:4(5Z,8Z,11Z,14Z)/20:4(5Z,8Z,11Z,14Z)) => Cytidine monophosphate + CL(16:1(9Z)/18:1(9Z)/20:4(5Z,8Z,11Z,14Z)/20:4(5Z,8Z,11Z,14Z)); enzyme: Probable cardiolipin synthase (CMP-forming) (crls-1)

Linked pathways:
Glycolysis via Dihydroxyacetone phosphate

Proteins:
Probable glycerol-3-phosphate dehydrogenase 2 (gpdh-2, P34517); Probable cardiolipin synthase (CMP-forming) (crls-1, O01916); Uncharacterized protein (F13D11.3, Q19388); CDP-diacylglycerol--glycerol-3-phosphate 3-phosphatidyltransferase (pgs-1, Q9BL79); Phosphatidate cytidylyltransferase (cdgs-1, P53439); Putative 1-acyl-sn-glycerol-3-phosphate acyltransferase acl-1 (acl-1, Q93841); Probable glycerol-3-phosphate acyltransferase, mitochondrial (acl-6, Q22949)

Metabolites:
CDP-DG(16:1(9Z)/18:1(9Z)); CDP-DG(20:4(5Z,8Z,11Z,14Z)/20:4(5Z,8Z,11Z,14Z)); CL(16:1(9Z)/18:1(9Z)/20:4(5Z,8Z,11Z,14Z)/20:4(5Z,8Z,11Z,14Z)); Coenzyme A; Cytidine monophosphate; Cytidine triphosphate; Dihydroxyacetone phosphate; Glycerol 3-phosphate; Hydrogen Ion; LPA(16:1(9Z)/0:0); NAD; NADH; Oleoyl-CoA; PA(16:1(9Z)/18:1(9Z)); PG(16:1(9Z)/18:1(9Z)); PGP(16:1(9Z)/18:1(9Z)); Palmitoleyl-CoA; Phosphate; Pyrophosphate; Water